A KEGG organism pathway
Organism: Streptococcus pneumoniae JJA (serotype 14) (Prokaryotes > Bacteria > Bacilli > Streptococcus)
Projected from a reference pathway through KEGG orthologs, so not all of it need apply to this organism.

[Genes]
* SPJ_1566: D-alanine--D-alanine ligase (D-alanylalanine synthetase)(D-Ala-D-Ala ligase) [K01921; EC 6.3.2.4]
* alr (SPJ_1591): alanine racemase [K01775; EC 5.1.1.1]
* SPJ_1565: UDP-N-acetylmuramoylalanine-D-glutamyl-lysine-D-alanyl-D-alanine ligase [K01929; EC 6.3.2.10]
* mraY (SPJ_0330): phospho-N-acetylmuramoyl-pentapeptide-transferase [K01000; EC 2.7.8.13]
* SPJ_0639: UDP-N-acetylglucosamine--N-acetylmuramyl-(pentapeptide)pyrophosphoryl-undecaprenol N-acetylglucosamine transferase [K02563; EC 2.4.1.227]
* SPJ_0581: D-alanyl-D-alanine carboxypeptidase [K07260; EC 3.4.17.14]

This pathway is Vancomycin resistance - Streptococcus pneumoniae JJA (serotype 14).
KEGG pathway sjj01502
Class: Human Diseases > Drug resistance: antimicrobial
